UMP biosynthesis III in an organism or community that the file does not name
Subsystem of filtered-Reactions.tbl (DriesClose/Validation-PaRMMoSaHN), a genome-scale metabolic model of an organism or community that the file does not name. It holds 5 reactions and 7 genes.

reaction | equation | compartment | EC | gene rule | PMID
rxn00414_c0: hydrogen-carbonate:L-glutamine amido-ligase (ADP-forming, carbamate-phosphorylating) | H2O + 2 ATP + L-Glutamine + H2CO3 -> 2 H+ + 2 ADP + Phosphate + L-Glutamate + Carbamoylphosphate | cytosol | 6.3.5.5, 2.7.2.9 | OCPOBL_02035 and (OCPOBL_02040 or OCPOBL_04465 or OCPOBL_14605) | -
rxn01018_c0: Carbamoyl-phosphate:L-aspartate carbamoyltransferase | Carbamoylphosphate + L-Aspartate <-> H+ + Phosphate + N-Carbamoyl-L-aspartate | cytosol | 2.1.3.2 | OCPOBL_04915 | -
rxn01465_c0: (S)-Dihydroorotate amidohydrolase | H2O + S-Dihydroorotate <-> H+ + N-Carbamoyl-L-aspartate | cytosol | 3.5.2.3 | OCPOBL_12125 | -
rxn00710_c0: orotidine-5'-phosphate carboxy-lyase (UMP-forming) | H+ + Orotidylic acid -> CO2 + UMP | cytosol | 4.1.1.23 | OCPOBL_12120 | -
rxn07456_c0: rxn07456 | NH3 + 2 ATP + H2CO3 -> 2 H+ + 2 ADP + Phosphate + Carbamoylphosphate | cytosol | 6.3.5.5, 2.7.2.9 | OCPOBL_02035 and (OCPOBL_02040 or OCPOBL_04465 or OCPOBL_14605) | -